One subsystem of AGORA2 Enterococcus faecalis TX2137, a genome-scale metabolic model of Enterococcus faecalis TX2137, version 2.01: 18 reactions and 2 genes.

- L-alanyl-L-aspartate + Water <=> L-alanine + L-aspartate in the cytosol. Hydrolysis of L-alanyl-L-aspartate (EC 3.4.11.23), encoded by HMPREF9494_RS14965 or HMPREF9494_RS09150.
- L-alanyl-L-glutamine + Water <=> L-alanine + L-glutamine in the cytosol. Hydrolysis of L-alanyl-L-glutamine (EC 3.4.11.23), encoded by HMPREF9494_RS14965 or HMPREF9494_RS09150.
- L-alanyl-L-glutamate + Water <=> L-alanine + L-glutamate in the cytosol. Hydrolysis of L-alanyl-L-glutamate (EC 3.4.11.23), encoded by HMPREF9494_RS14965 or HMPREF9494_RS09150.
- L-alanylglycine + Water <=> L-alanine + Glycine in the cytosol. Hydrolysis of L-alanylglycine (EC 3.4.11.23), encoded by HMPREF9494_RS14965 or HMPREF9494_RS09150.
- L-alanyl-L-histidine + Water <=> L-alanine + L-histidine in the cytosol. Hydrolysis of L-alanyl-L-histidine (EC 3.4.11.23), encoded by HMPREF9494_RS14965 or HMPREF9494_RS09150.
- L-alanyl-L-leucine + Water <=> L-alanine + L-leucine in the cytosol. Hydrolysis of L-alanyl-L-leucine (EC 3.4.11.23), encoded by HMPREF9494_RS14965 or HMPREF9494_RS09150.
- L-alanyl-L-threonine + Water <=> L-alanine + L-threonine in the cytosol. Hydrolysis of L-alanyl-L-threonine (EC 3.4.11.23), encoded by HMPREF9494_RS14965 or HMPREF9494_RS09150.
- Water + L-methionyl-L-alanine <=> L-alanine + L-methionine in the cytosol. Hydrolysis of L-methionyl-L-alanine (EC 3.4.11.23), encoded by HMPREF9494_RS14965 or HMPREF9494_RS09150.
- Glycyl-L-methionine + Water <=> Glycine + L-methionine in the cytosol. Hydrolysis of Glycyl-L-methionine (EC 3.4.11.23), encoded by HMPREF9494_RS14965 or HMPREF9494_RS09150.
- Glycyl-L-asparagine + Water <=> L-asparagine + Glycine in the cytosol. Hydrolysis of Glycyl-L-asparagine (EC 3.4.11.23), encoded by HMPREF9494_RS14965 or HMPREF9494_RS09150.
- Glycyl-L-aspartate + Water <=> L-aspartate + Glycine in the cytosol. Hydrolysis of Glycyl-L-aspartate (EC 3.4.11.23), encoded by HMPREF9494_RS14965 or HMPREF9494_RS09150.
- Glycyl-L-glutamine + Water <=> L-glutamine + Glycine in the cytosol. Hydrolysis of Glycyl-L-glutamine (EC 3.4.11.23), encoded by HMPREF9494_RS14965 or HMPREF9494_RS09150.
- Glycyl-L-glutamate + Water <=> L-glutamate + Glycine in the cytosol. Hydrolysis of Glycyl-L-glutamate (EC 3.4.11.23), encoded by HMPREF9494_RS14965 or HMPREF9494_RS09150.
- Glycylleucine + Water <=> Glycine + L-leucine in the cytosol. Hydrolysis of Glycylleucine (EC 3.4.11.2), encoded by HMPREF9494_RS14965 or HMPREF9494_RS09150.
- Glycylphenylalanine + Water <=> Glycine + L-phenylalanine in the cytosol. Hydrolysis of Glycylphenylalanine (EC 3.4.11.2), encoded by HMPREF9494_RS14965 or HMPREF9494_RS09150.
- Glycylproline + Water <=> Glycine + L-proline in the cytosol. Hydrolysis of Prolylglycine (EC 3.4.13.18), encoded by HMPREF9494_RS14965 or HMPREF9494_RS09150.
- Glycyl-L-tyrosine + Water <=> Glycine + L-tyrosine in the cytosol. Hydrolysis of Glycyl-L-tyrosine (EC 3.4.11.23), encoded by HMPREF9494_RS14965 or HMPREF9494_RS09150.
- Gly-Cys + Water => L-cysteine + Glycine in the cytosol. Gly-Cys aminopeptidase, encoded by HMPREF9494_RS14965 or HMPREF9494_RS09150.

Genes: HMPREF9494_RS14965, HMPREF9494_RS09150

Subsystem: Peptide metabolism